# Carbon metabolism - Vitreoscilla filiformis
KEGG pathway vff01200
Organism: Vitreoscilla filiformis (Prokaryotes > Bacteria > Betaproteobacteria > Vitreoscilla)
Derived from the reference map by orthology, which does not show that the pathway is active here.
Class: Pathway map

Reductive pentose phosphate cycle (Calvin cycle) (module M00165, complete in this genome)
1) CO2 + D-Ribulose 1,5-bisphosphate => 3-Phospho-D-glycerate. D-Ribulose 1,5-bisphosphate + CO2 + H2O <=> 2 3-Phospho-D-glycerate (R00024, EC 4.1.1.39). Catalysed by ribulose-bisphosphate carboxylase large chain: VITFI_CDS1042; ribulose-bisphosphate carboxylase small chain: VITFI_CDS1043.
2) 3-Phospho-D-glycerate <=> 3-Phospho-D-glyceroyl phosphate. ATP + 3-Phospho-D-glycerate <=> ADP + 3-Phospho-D-glyceroyl phosphate (R01512, EC 2.7.2.3). Catalysed by phosphoglycerate kinase: VITFI_CDS1282.
3) 3-Phospho-D-glyceroyl phosphate <=> D-Glyceraldehyde 3-phosphate. D-Glyceraldehyde 3-phosphate + Orthophosphate + NAD+ <=> 3-Phospho-D-glyceroyl phosphate + NADH + H+ (R01061, EC 1.2.1.12). Catalysed by glyceraldehyde 3-phosphate dehydrogenase (phosphorylating): VITFI_CDS0328.
4) D-Glyceraldehyde 3-phosphate <=> Glycerone phosphate (R01015, EC 5.3.1.1). Catalysed by triosephosphate isomerase (TIM): VITFI_CDS1949.
5) D-Glyceraldehyde 3-phosphate + Glycerone phosphate <=> D-Fructose 1,6-bisphosphate. D-Fructose 1,6-bisphosphate <=> Glycerone phosphate + D-Glyceraldehyde 3-phosphate (R01068, EC 4.1.2.13). Catalysed by fructose-bisphosphate aldolase, class II: VITFI_CDS0601, VITFI_CDS1285.
6) D-Fructose 1,6-bisphosphate => D-Fructose 6-phosphate. D-Fructose 1,6-bisphosphate + H2O <=> D-Fructose 6-phosphate + Orthophosphate (R00762, EC 3.1.3.11). Catalysed by fructose-1,6-bisphosphatase I / sedoheptulose-1,7-bisphosphatase: VITFI_CDS0605; fructose-1,6-bisphosphatase I: VITFI_CDS2647.
7) D-Fructose 6-phosphate + D-Glyceraldehyde 3-phosphate <=> D-Erythrose 4-phosphate + D-Xylulose 5-phosphate (R01067, EC 2.2.1.1). Catalysed by transketolase: VITFI_CDS0329, VITFI_CDS0603.
8) D-Erythrose 4-phosphate + Glycerone phosphate => Sedoheptulose 1,7-bisphosphate. Sedoheptulose 1,7-bisphosphate <=> Glycerone phosphate + D-Erythrose 4-phosphate (R01829, EC 4.1.2.13). Catalysed by fructose-bisphosphate aldolase, class II: VITFI_CDS0601, VITFI_CDS1285.
9) From the product of step 7: D-Erythrose 4-phosphate + D-Fructose 6-phosphate <=> Sedoheptulose 7-phosphate + D-Glyceraldehyde 3-phosphate. Sedoheptulose 7-phosphate + D-Glyceraldehyde 3-phosphate <=> D-Erythrose 4-phosphate + D-Fructose 6-phosphate (R08575, EC 2.2.1.2). Catalysed by transaldolase: VITFI_CDS0271.
10) From the product of step 8: Sedoheptulose 1,7-bisphosphate => Sedoheptulose 7-phosphate. Sedoheptulose 1,7-bisphosphate + H2O <=> Sedoheptulose 7-phosphate + Orthophosphate (R01845, EC 3.1.3.11, 3.1.3.37). Catalysed by fructose-1,6-bisphosphatase I / sedoheptulose-1,7-bisphosphatase: VITFI_CDS0605.
11) Sedoheptulose 7-phosphate + D-Glyceraldehyde 3-phosphate <=> D-Ribose 5-phosphate + D-Xylulose 5-phosphate (R01641, EC 2.2.1.1). Catalysed by transketolase: VITFI_CDS0329, VITFI_CDS0603.
12) D-Ribose 5-phosphate <=> D-Ribulose 5-phosphate (R01056, EC 5.3.1.6). Catalysed by ribose 5-phosphate isomerase A: VITFI_CDS2381.
13) From the product of step 11: D-Xylulose 5-phosphate <=> D-Ribulose 5-phosphate. D-Ribulose 5-phosphate <=> D-Xylulose 5-phosphate (R01529, EC 5.1.3.1). Catalysed by ribulose-phosphate 3-epimerase: VITFI_CDS0775.
14) D-Ribulose 5-phosphate => D-Ribulose 1,5-bisphosphate. ATP + D-Ribulose 5-phosphate <=> ADP + D-Ribulose 1,5-bisphosphate (R01523, EC 2.7.1.19). Catalysed by phosphoribulokinase: VITFI_CDS0604.

Glycolysis (Embden-Meyerhof pathway), glucose => pyruvate (module M00001, complete in this genome)
1) alpha-D-Glucose => alpha-D-Glucose 6-phosphate. ATP + alpha-D-Glucose <=> ADP + alpha-D-Glucose 6-phosphate (R01786, EC 2.7.1.2). Catalysed by glucokinase: VITFI_CDS1906.
2) alpha-D-Glucose 6-phosphate <=> D-Fructose 6-phosphate (R13199, EC 5.3.1.9). Catalysed by glucose-6-phosphate isomerase: VITFI_CDS0270.
3) D-Fructose 6-phosphate => D-Fructose 1,6-bisphosphate. ATP + D-Fructose 6-phosphate <=> ADP + D-Fructose 1,6-bisphosphate (R00756, EC 2.7.1.11). Catalysed by ATP-dependent phosphofructokinase / diphosphate-dependent phosphofructokinase: VITFI_CDS2511.
4) D-Fructose 1,6-bisphosphate <=> Glycerone phosphate + D-Glyceraldehyde 3-phosphate. Reaction R01068 (VITFI_CDS0601, VITFI_CDS1285), as in step 5 of module M00165.
5) Glycerone phosphate <=> D-Glyceraldehyde 3-phosphate. Reaction R01015 (VITFI_CDS1949), as in step 4 of module M00165.
6) D-Glyceraldehyde 3-phosphate <=> 3-Phospho-D-glyceroyl phosphate. Reaction R01061 (VITFI_CDS0328), as in step 3 of module M00165.
7) 3-Phospho-D-glyceroyl phosphate <=> 3-Phospho-D-glycerate. Reaction R01512 (VITFI_CDS1282), as in step 2 of module M00165.
8) 3-Phospho-D-glycerate <=> 2-Phospho-D-glycerate. 2-Phospho-D-glycerate <=> 3-Phospho-D-glycerate (R01518, EC 5.4.2.11). Catalysed by 2,3-bisphosphoglycerate-dependent phosphoglycerate mutase: VITFI_CDS0336; 2,3-bisphosphoglycerate-dependent phosphoglycerate mutase: VITFI_CDS0063.
9) 2-Phospho-D-glycerate <=> Phosphoenolpyruvate. 2-Phospho-D-glycerate <=> Phosphoenolpyruvate + H2O (R00658, EC 4.2.1.11). Catalysed by enolase 1/2/3: VITFI_CDS2348.
10) Phosphoenolpyruvate => Pyruvate. ATP + Pyruvate <=> ADP + Phosphoenolpyruvate (R00200, EC 2.7.1.40). Catalysed by pyruvate kinase: VITFI_CDS1284.

Citrate cycle (TCA cycle, Krebs cycle) (module M00009, complete in this genome)
1) Acetyl-CoA + Oxaloacetate <=> Citrate. Citrate + CoA <=> Acetyl-CoA + H2O + Oxaloacetate (R00351, EC 2.3.3.1). Catalysed by citrate synthase: VITFI_CDS2961.
2) Citrate => Isocitrate. Citrate <=> cis-Aconitate + H2O (R01325, EC 4.2.1.3). Catalysed by aconitate hydratase 2 / 2-methylisocitrate dehydratase: VITFI_CDS2970. Then: Isocitrate <=> cis-Aconitate + H2O (R01900, EC 4.2.1.3). Catalysed by aconitate hydratase 2 / 2-methylisocitrate dehydratase: VITFI_CDS2970. Alternatively: Citrate <=> Isocitrate (R01324, EC 4.2.1.3). Catalysed by aconitate hydratase 2 / 2-methylisocitrate dehydratase: VITFI_CDS2970.
3) Isocitrate => 2-Oxoglutarate. Isocitrate + NADP+ <=> Oxalosuccinate + NADPH + H+ (R01899, EC 1.1.1.42). Catalysed by isocitrate dehydrogenase: VITFI_CDS1899, VITFI_CDS2862. Then: Oxalosuccinate <=> 2-Oxoglutarate + CO2 (R00268, EC 1.1.1.42). Catalysed by isocitrate dehydrogenase: VITFI_CDS1899, VITFI_CDS2862. Alternatively: Isocitrate + NADP+ <=> 2-Oxoglutarate + CO2 + NADPH + H+ (R00267, EC 1.1.1.42). Catalysed by isocitrate dehydrogenase: VITFI_CDS1899, VITFI_CDS2862.
4) 2-Oxoglutarate + Enzyme N6-(lipoyl)lysine => [Dihydrolipoyllysine-residue succinyltransferase] S-succinyldihydrolipoyllysine. 2-Oxoglutarate + Thiamin diphosphate <=> 3-Carboxy-1-hydroxypropyl-ThPP + CO2 (R00621, EC 1.2.4.2). Catalysed by 2-oxoglutarate dehydrogenase E1 component: VITFI_CDS2743. Then: 3-Carboxy-1-hydroxypropyl-ThPP + Enzyme N6-(lipoyl)lysine <=> [Dihydrolipoyllysine-residue succinyltransferase] S-succinyldihydrolipoyllysine + Thiamin diphosphate (R03316, EC 1.2.4.2). Catalysed by 2-oxoglutarate dehydrogenase E1 component: VITFI_CDS2743. Alternatively: 2-Oxoglutarate + Enzyme N6-(lipoyl)lysine <=> [Dihydrolipoyllysine-residue succinyltransferase] S-succinyldihydrolipoyllysine + CO2 (R01700, EC 1.2.4.2). Catalysed by 2-oxoglutarate dehydrogenase E1 component: VITFI_CDS2743.
5) [Dihydrolipoyllysine-residue succinyltransferase] S-succinyldihydrolipoyllysine => Succinyl-CoA + Enzyme N6-(dihydrolipoyl)lysine. Succinyl-CoA + Enzyme N6-(dihydrolipoyl)lysine <=> CoA + [Dihydrolipoyllysine-residue succinyltransferase] S-succinyldihydrolipoyllysine (R02570, EC 2.3.1.61). Catalysed by 2-oxoglutarate dehydrogenase E2 component (dihydrolipoamide succinyltransferase): VITFI_CDS2742.
6) Enzyme N6-(dihydrolipoyl)lysine => Enzyme N6-(lipoyl)lysine. Enzyme N6-(dihydrolipoyl)lysine + NAD+ <=> Enzyme N6-(lipoyl)lysine + NADH + H+ (R07618, EC 1.8.1.4). Catalysed by dihydrolipoyl dehydrogenase: VITFI_CDS2438, VITFI_CDS2741.
7) Succinyl-CoA <=> Succinate. ATP + Succinate + CoA <=> ADP + Orthophosphate + Succinyl-CoA (R00405, EC 6.2.1.5). Catalysed by succinyl-CoA synthetase alpha subunit: VITFI_CDS0746; succinyl-CoA synthetase beta subunit: VITFI_CDS0747. Alternatively: Succinyl-CoA + Acetate <=> Acetyl-CoA + Succinate (R10343, EC 2.8.3.18). Catalysed by succinyl-CoA:acetate CoA-transferase: VITFI_CDS3506.
8) Succinate <=> Fumarate. Quinone + Succinate <=> Hydroquinone + Fumarate (R02164, EC 1.3.5.1). Catalysed by succinate dehydrogenase flavoprotein subunit: VITFI_CDS2964; succinate dehydrogenase iron-sulfur subunit: VITFI_CDS2963; succinate dehydrogenase cytochrome b subunit: VITFI_CDS2966; succinate dehydrogenase membrane anchor subunit: VITFI_CDS2965.
9) Fumarate <=> (S)-Malate. (S)-Malate <=> Fumarate + H2O (R01082, EC 4.2.1.2). Catalysed by fumarate hydratase, class I: VITFI_CDS2560.
10) (S)-Malate <=> Oxaloacetate. (S)-Malate + NAD+ <=> Oxaloacetate + NADH + H+ (R00342, EC 1.1.1.37). Catalysed by malate dehydrogenase: VITFI_CDS2968.

Glyoxylate cycle (module M00012, complete in this genome)
1) Acetyl-CoA + Oxaloacetate <=> Citrate. Reaction R00351 (VITFI_CDS2961), as in step 1 of module M00009.
2) Citrate => cis-Aconitate. Reaction R01325 (VITFI_CDS2970), as in step 2 of module M00009.
3) cis-Aconitate => Isocitrate. Reaction R01900 (VITFI_CDS2970), as in step 2 of module M00009.
4) Isocitrate => Glyoxylate. Isocitrate <=> Succinate + Glyoxylate (R00479, EC 4.1.3.1). Catalysed by isocitrate/methylisocitrate lyase: VITFI_CDS2215.
5) Acetyl-CoA + Glyoxylate <=> (S)-Malate. (S)-Malate + CoA <=> Acetyl-CoA + H2O + Glyoxylate (R00472, EC 2.3.3.9). Catalysed by malate synthase: VITFI_CDS0972.
6) (S)-Malate <=> Oxaloacetate. Reaction R00342 (VITFI_CDS2968), as in step 10 of module M00009.

Glycine cleavage system (module M00621, complete in this genome)
1) Glycine + Lipoylprotein <=> [Protein]-S8-aminomethyldihydrolipoyllysine + CO2 (R03425, EC 1.4.4.2). Catalysed by glycine cleavage system P protein (glycine dehydrogenase): VITFI_CDS2252.
2) [Protein]-S8-aminomethyldihydrolipoyllysine + Tetrahydrofolate <=> Dihydrolipoylprotein + 5,10-Methylenetetrahydrofolate + Ammonia (R04125, EC 2.1.2.10). Catalysed by glycine cleavage system T protein (aminomethyltransferase): VITFI_CDS2250.
3) Dihydrolipoylprotein => Lipoylprotein. Dihydrolipoylprotein + NAD+ <=> Lipoylprotein + NADH + H+ (R03815, EC 1.8.1.4). Catalysed by dihydrolipoyl dehydrogenase: VITFI_CDS2438, VITFI_CDS2741.
4) From the substrate of step 2: Glycine + Tetrahydrofolate => Ammonia + 5,10-Methylenetetrahydrofolate. Glycine + Tetrahydrofolate + NAD+ <=> 5,10-Methylenetetrahydrofolate + Ammonia + CO2 + NADH + H+ (R01221, EC 1.4.1.27). Catalysed by glycine cleavage system P protein (glycine dehydrogenase): VITFI_CDS2252; dihydrolipoyl dehydrogenase: VITFI_CDS2438, VITFI_CDS2741; glycine cleavage system T protein (aminomethyltransferase): VITFI_CDS2250; glycine cleavage system H protein: VITFI_CDS2251.

Serine biosynthesis, glycerate-3P => serine (module M00020, complete in this genome)
1) 3-Phospho-D-glycerate => 3-Phosphonooxypyruvate. 3-Phospho-D-glycerate + NAD+ <=> 3-Phosphonooxypyruvate + NADH + H+ (R01513, EC 1.1.1.95). Catalysed by D-3-phosphoglycerate dehydrogenase / 2-oxoglutarate reductase: VITFI_CDS1927.
2) 3-Phosphonooxypyruvate => O-Phospho-L-serine. O-Phospho-L-serine + 2-Oxoglutarate <=> 3-Phosphonooxypyruvate + L-Glutamate (R04173, EC 2.6.1.52). Catalysed by phosphoserine aminotransferase: VITFI_CDS2412.
3) O-Phospho-L-serine => L-Serine. O-Phospho-L-serine + H2O <=> L-Serine + Orthophosphate (R00582, EC 3.1.3.3). Catalysed by phosphoserine phosphatase: VITFI_CDS2265; phosphoserine / homoserine phosphotransferase: VITFI_CDS2218.

Cysteine biosynthesis, serine => cysteine (module M00021, complete in this genome)
1) L-Serine => O-Acetyl-L-serine. L-Serine + Acetyl-CoA <=> O-Acetyl-L-serine + CoA (R00586, EC 2.3.1.30). Catalysed by serine O-acetyltransferase: VITFI_CDS0686, VITFI_CDS2356, VITFI_CDS3035.
2) O-Acetyl-L-serine + Hydrogen sulfide => L-Cysteine. O-Acetyl-L-serine + Hydrogen sulfide <=> L-Cysteine + Acetate (R00897, EC 2.5.1.47). Catalysed by cysteine synthase: VITFI_CDS2807.

Pentose phosphate pathway (Pentose phosphate cycle) (module M00004, partly present)
1) beta-D-Glucose 6-phosphate => D-Glucono-1,5-lactone 6-phosphate. beta-D-Glucose 6-phosphate + NADP+ <=> D-Glucono-1,5-lactone 6-phosphate + NADPH + H+ (R02736, EC 1.1.1.363, 1.1.1.49). Catalysed by glucose-6-phosphate 1-dehydrogenase: VITFI_CDS0272. Alternatively: beta-D-Glucose 6-phosphate + NAD+ <=> D-Glucono-1,5-lactone 6-phosphate + NADH + H+ (R10907, EC 1.1.1.363). Catalysed by glucose-6-phosphate 1-dehydrogenase: VITFI_CDS0272.
2) D-Glucono-1,5-lactone 6-phosphate => 6-Phospho-D-gluconate. Reaction R02035. No gene is listed for this step.
3) 6-Phospho-D-gluconate => D-Ribulose 5-phosphate. Reaction R01528 or R10221. No gene is listed for this step.
4) D-Ribulose 5-phosphate <=> D-Xylulose 5-phosphate. Reaction R01529 (VITFI_CDS0775), as in step 13 of module M00165.
5) From the product of step 3: D-Ribulose 5-phosphate <=> D-Ribose 5-phosphate. Reaction R01056 (VITFI_CDS2381), as in step 12 of module M00165.
6) D-Ribose 5-phosphate + D-Xylulose 5-phosphate <=> Sedoheptulose 7-phosphate + D-Glyceraldehyde 3-phosphate. Reaction R01641 (VITFI_CDS0329, VITFI_CDS0603), as in step 11 of module M00165.
7) Sedoheptulose 7-phosphate + D-Glyceraldehyde 3-phosphate <=> D-Erythrose 4-phosphate + D-Fructose 6-phosphate. Reaction R08575 (VITFI_CDS0271), as in step 9 of module M00165.
8) D-Erythrose 4-phosphate + D-Xylulose 5-phosphate <=> D-Fructose 6-phosphate + D-Glyceraldehyde 3-phosphate. Reaction R01067 (VITFI_CDS0329, VITFI_CDS0603), as in step 7 of module M00165.
9) D-Fructose 6-phosphate <=> alpha-D-Glucose 6-phosphate. Reaction R13199 (VITFI_CDS0270), as in step 2 of module M00001.
10) alpha-D-Glucose 6-phosphate <=> beta-D-Glucose 6-phosphate (R02739, EC 5.3.1.9). Catalysed by glucose-6-phosphate isomerase: VITFI_CDS0270.

Formaldehyde assimilation, serine pathway (module M00346, partly present)
1) Glycine => L-Serine. 5,10-Methylenetetrahydrofolate + Glycine + H2O <=> Tetrahydrofolate + L-Serine (R00945, EC 2.1.2.1). Catalysed by glycine hydroxymethyltransferase: VITFI_CDS1692.
2) L-Serine => Hydroxypyruvate. Reaction R00588. No gene is listed for this step.
3) Hydroxypyruvate => D-Glycerate. Reaction R01388. No gene is listed for this step.
4) D-Glycerate => 2-Phospho-D-glycerate. D-Glycerate + ATP <=> 2-Phospho-D-glycerate + ADP (R08572, EC 2.7.1.165). Catalysed by glycerate 2-kinase: VITFI_CDS2095.
5) 2-Phospho-D-glycerate <=> Phosphoenolpyruvate. Reaction R00658 (VITFI_CDS2348), as in step 9 of module M00001.
6) Phosphoenolpyruvate => Oxaloacetate. Orthophosphate + Oxaloacetate <=> H2O + Phosphoenolpyruvate + CO2 (R00345, EC 4.1.1.31). Catalysed by phosphoenolpyruvate carboxylase: VITFI_CDS3124.
7) Oxaloacetate <=> (S)-Malate. Reaction R00342 (VITFI_CDS2968), as in step 10 of module M00009.
8) (S)-Malate => L-Malyl-CoA. Reaction R01256. No gene is listed for this step.
9) L-Malyl-CoA <=> Glyoxylate. Reaction R00473. No gene is listed for this step.
10) Glyoxylate => Glycine. Reaction R00588. No gene is listed for this step.

Methylcitrate cycle (module M00982, partly present)
1) Oxaloacetate + Propanoyl-CoA <=> 2-Methylcitrate. Reaction R00931. No gene is listed for this step.
2) 2-Methylcitrate => 2-Methyl-trans-aconitate. Reaction R11263. No gene is listed for this step.
3) 2-Methyl-trans-aconitate <=> (Z)-But-2-ene-1,2,3-tricarboxylate (R11264, EC 5.3.3.-). Catalysed by 2-methylaconitate isomerase: VITFI_CDS3148.
4) (Z)-But-2-ene-1,2,3-tricarboxylate <=> (2S,3R)-3-Hydroxybutane-1,2,3-tricarboxylate. (2S,3R)-3-Hydroxybutane-1,2,3-tricarboxylate <=> (Z)-But-2-ene-1,2,3-tricarboxylate + H2O (R04425, EC 4.2.1.99). Catalysed by aconitate hydratase 2 / 2-methylisocitrate dehydratase: VITFI_CDS2970.
5) (2S,3R)-3-Hydroxybutane-1,2,3-tricarboxylate <=> Succinate. (2S,3R)-3-Hydroxybutane-1,2,3-tricarboxylate <=> Pyruvate + Succinate (R00409, EC 4.1.3.30). Catalysed by isocitrate/methylisocitrate lyase: VITFI_CDS2215.
6) Succinate <=> Fumarate. Reaction R02164 (VITFI_CDS2964, VITFI_CDS2963, VITFI_CDS2966, VITFI_CDS2965), as in step 8 of module M00009.
7) Fumarate <=> (S)-Malate. Reaction R01082 (VITFI_CDS2560), as in step 9 of module M00009.
8) (S)-Malate <=> Oxaloacetate. Reaction R00342 (VITFI_CDS2968), as in step 10 of module M00009.

Entner-Doudoroff pathway, glucose-6P => glyceraldehyde-3P + pyruvate (module M00008, partly present)
1) beta-D-Glucose 6-phosphate => D-Glucono-1,5-lactone 6-phosphate. Reaction R02736 (VITFI_CDS0272), as in step 1 of module M00004.
2) D-Glucono-1,5-lactone 6-phosphate => 6-Phospho-D-gluconate. Reaction R02035. No gene is listed for this step.
3) 6-Phospho-D-gluconate => 2-Dehydro-3-deoxy-6-phospho-D-gluconate. 6-Phospho-D-gluconate <=> 2-Dehydro-3-deoxy-6-phospho-D-gluconate + H2O (R02036, EC 4.2.1.12). Catalysed by phosphogluconate dehydratase: VITFI_CDS0418.
4) 2-Dehydro-3-deoxy-6-phospho-D-gluconate <=> D-Glyceraldehyde 3-phosphate + Pyruvate (R05605, EC 4.1.2.14). Catalysed by 2-dehydro-3-deoxyphosphogluconate aldolase / (4S)-4-hydroxy-2-oxoglutarate aldolase: VITFI_CDS0419.

Propanoyl-CoA metabolism, propanoyl-CoA => succinyl-CoA (module M00741, partly present)
1) Propanoyl-CoA => (S)-Methylmalonyl-CoA. ATP + Propanoyl-CoA + HCO3- <=> ADP + Orthophosphate + (S)-Methylmalonyl-CoA (R01859, EC 6.4.1.3). Catalysed by propionyl-CoA carboxylase alpha subunit: VITFI_CDS2950; propionyl-CoA carboxylase beta subunit: VITFI_CDS2951.
2) (S)-Methylmalonyl-CoA => (R)-Methylmalonyl-CoA. Reaction R02765. No gene is listed for this step.
3) (R)-Methylmalonyl-CoA <=> Succinyl-CoA (R00833, EC 5.4.99.2). Catalysed by methylmalonyl-CoA mutase: VITFI_CDS2954.

Further reactions
- Acetyl-CoA => Malonyl-CoA. ATP + Acetyl-CoA + HCO3- <=> ADP + Orthophosphate + Malonyl-CoA (R00742, EC 6.4.1.2). Catalysed by acetyl-CoA carboxylase, biotin carboxylase subunit: VITFI_CDS3088; acetyl-CoA carboxylase carboxyl transferase subunit alpha: VITFI_CDS2191; acetyl-CoA carboxylase carboxyl transferase subunit beta: VITFI_CDS2930; acetyl-CoA carboxylase biotin carboxyl carrier protein: VITFI_CDS3087.
- (S)-3-Hydroxybutanoyl-CoA <=> Acetoacetyl-CoA. (S)-3-Hydroxybutanoyl-CoA + NAD+ <=> Acetoacetyl-CoA + NADH + H+ (R01975, EC 1.1.1.35). Catalysed by 3-hydroxyacyl-CoA dehydrogenase: VITFI_CDS2853.
- Acetoacetyl-CoA <=> Acetyl-CoA. 2 Acetyl-CoA <=> CoA + Acetoacetyl-CoA (R00238, EC 2.3.1.9). Catalysed by acetyl-CoA C-acetyltransferase: VITFI_CDS1170, VITFI_CDS1506, VITFI_CDS2052, VITFI_CDS3129.
- Pyruvate => Phosphoenolpyruvate. ATP + Pyruvate + H2O <=> AMP + Phosphoenolpyruvate + Orthophosphate (R00199, EC 2.7.9.2). Catalysed by pyruvate, water dikinase: VITFI_CDS2088.
- Acetoacetyl-CoA <=> (R)-3-Hydroxybutanoyl-CoA. (R)-3-Hydroxybutanoyl-CoA + NADP+ <=> Acetoacetyl-CoA + NADPH + H+ (R01977, EC 1.1.1.36). Catalysed by acetoacetyl-CoA reductase: VITFI_CDS2053.
- (R)-3-Hydroxybutanoyl-CoA <=> Crotonoyl-CoA. (R)-3-Hydroxybutanoyl-CoA <=> Crotonoyl-CoA + H2O (R03027, EC 4.2.1.55). Catalysed by 3-hydroxybutyryl-CoA dehydratase: VITFI_CDS1154.
- D-Ribulose 1,5-bisphosphate => 2-Phosphoglycolate + 3-Phospho-D-glycerate. D-Ribulose 1,5-bisphosphate + Oxygen <=> 3-Phospho-D-glycerate + 2-Phosphoglycolate (R03140, EC 4.1.1.39). Catalysed by ribulose-bisphosphate carboxylase large chain: VITFI_CDS1042; ribulose-bisphosphate carboxylase small chain: VITFI_CDS1043.
- Acetyl phosphate <=> Acetyl-CoA. Acetyl-CoA + Orthophosphate <=> CoA + Acetyl phosphate (R00230, EC 2.3.1.8). Catalysed by phosphate acetyltransferase: VITFI_CDS0891.
- Acetate => Acetyl-CoA. ATP + Acetate + CoA <=> AMP + Diphosphate + Acetyl-CoA (R00235, EC 6.2.1.1). Catalysed by acetyl-CoA synthetase: VITFI_CDS2558.
- 10-Formyltetrahydrofolate => 5,10-Methenyltetrahydrofolate. 5,10-Methenyltetrahydrofolate + H2O <=> 10-Formyltetrahydrofolate + H+ (R01655, EC 3.5.4.9). Catalysed by methylenetetrahydrofolate dehydrogenase (NADP+) / methenyltetrahydrofolate cyclohydrolase: VITFI_CDS2433.
- 5,10-Methenyltetrahydrofolate => 5,10-Methylenetetrahydrofolate. 5,10-Methylenetetrahydrofolate + NADP+ <=> 5,10-Methenyltetrahydrofolate + NADPH (R01220, EC 1.5.1.5). Catalysed by methylenetetrahydrofolate dehydrogenase (NADP+) / methenyltetrahydrofolate cyclohydrolase: VITFI_CDS2433.
- 5,10-Methylenetetrahydrofolate => 5-Methyltetrahydrofolate. 5-Methyltetrahydrofolate + NAD+ <=> 5,10-Methylenetetrahydrofolate + NADH + H+ (R07168, EC 1.5.1.54). Catalysed by methylenetetrahydrofolate reductase (NADH): VITFI_CDS1346.
- Propanoyl-CoA => Propenoyl-CoA. Electron-transferring flavoprotein + Propanoyl-CoA <=> Reduced electron-transferring flavoprotein + Propenoyl-CoA (R04432, EC 1.3.8.1). Catalysed by butyryl-CoA dehydrogenase: VITFI_CDS1171.
- 3-Oxopropanoate => Acetyl-CoA. 3-Oxopropanoate + CoA + NAD+ <=> Acetyl-CoA + CO2 + NADH + H+ (R00705, EC 1.2.1.18, 1.2.1.27). Catalysed by malonate-semialdehyde dehydrogenase (acetylating) / methylmalonate-semialdehyde dehydrogenase: VITFI_CDS0822.
- 3-Oxopropanoate => Acetyl-CoA. 3-Oxopropanoate + CoA + NADP+ <=> Acetyl-CoA + CO2 + NADPH + H+ (R00706, EC 1.2.1.18). Catalysed by malonate-semialdehyde dehydrogenase (acetylating) / methylmalonate-semialdehyde dehydrogenase: VITFI_CDS0822.
- (S)-Malate <=> Pyruvate + CO2. (S)-Malate + NADP+ <=> Pyruvate + CO2 + NADPH + H+ (R00216, EC 1.1.1.40). Catalysed by malate dehydrogenase (oxaloacetate-decarboxylating)(NADP+): VITFI_CDS1283, VITFI_CDS1447.
- D-Ribose 5-phosphate <=> 5-Phospho-alpha-D-ribose 1-diphosphate. ATP + D-Ribose 5-phosphate <=> AMP + 5-Phospho-alpha-D-ribose 1-diphosphate (R01049, EC 2.7.6.1). Catalysed by ribose-phosphate pyrophosphokinase: VITFI_CDS2678.
- 2-Oxoglutarate <=> L-Glutamate. L-Glutamate + NADP+ + H2O <=> 2-Oxoglutarate + Ammonia + NADPH + H+ (R00248, EC 1.4.1.3). Catalysed by glutamate dehydrogenase (NAD(P)+): VITFI_CDS0426.
- Pyruvate => Acetyl-CoA. Pyruvate + CoA + NAD+ <=> Acetyl-CoA + CO2 + NADH + H+ (R00209, EC 1.2.1.104). Catalysed by pyruvate dehydrogenase E1 component: VITFI_CDS2436; dihydrolipoyl dehydrogenase: VITFI_CDS2438, VITFI_CDS2741; pyruvate dehydrogenase E2 component (dihydrolipoyllysine-residue acetyltransferase): VITFI_CDS2437.
- Butanoyl-CoA => Crotonoyl-CoA. Butanoyl-CoA + FAD <=> FADH2 + Crotonoyl-CoA (R01175, EC 1.3.8.1). Catalysed by butyryl-CoA dehydrogenase: VITFI_CDS1171.
- (S)-3-Hydroxybutanoyl-CoA <=> Acetoacetyl-CoA. (S)-3-Hydroxybutanoyl-CoA + NADP+ <=> Acetoacetyl-CoA + NADPH + H+ (R01976, EC 1.1.1.157). Catalysed by 3-hydroxybutyryl-CoA dehydrogenase: VITFI_CDS1587, VITFI_CDS2577, VITFI_CDS3426.
- 2-Oxoglutarate => Succinyl-CoA. 2-Oxoglutarate + CoA + NAD+ <=> Succinyl-CoA + CO2 + NADH + H+ (R08549, EC 1.2.1.105). Catalysed by 2-oxoglutarate dehydrogenase E1 component: VITFI_CDS2743; dihydrolipoyl dehydrogenase: VITFI_CDS2438, VITFI_CDS2741; 2-oxoglutarate dehydrogenase E2 component (dihydrolipoamide succinyltransferase): VITFI_CDS2742.
- alpha-D-Glucose 6-phosphate <=> beta-D-Fructose 6-phosphate (R02740, EC 5.3.1.9). Catalysed by glucose-6-phosphate isomerase: VITFI_CDS0270.
- L-Serine => Ammonia + Pyruvate. L-Serine <=> Pyruvate + Ammonia (R00220, EC 4.3.1.17, 4.3.1.19). Catalysed by L-serine dehydratase: VITFI_CDS0957; threonine dehydratase: VITFI_CDS2872.
- Formate => CO2. Formate + NAD+ <=> H+ + CO2 + NADH (R00519, EC 1.17.1.9). Catalysed by formate dehydrogenase major subunit: VITFI_CDS0308; formate dehydrogenase iron-sulfur subunit: VITFI_CDS0309, VITFI_CDS0375; formate dehydrogenase subunit delta: VITFI_CDS0307; formate dehydrogenase subunit gamma: VITFI_CDS0310, VITFI_CDS0374.
- Formaldehyde => Formate. S-Formylglutathione + H2O <=> Formate + Glutathione (R00527, EC 3.1.2.12). Catalysed by S-formylglutathione hydrolase: VITFI_CDS3352.
- Formaldehyde => Formate. S-(Hydroxymethyl)glutathione + NAD+ <=> S-Formylglutathione + NADH + H+ (R06983, EC 1.1.1.284). Catalysed by S-(hydroxymethyl)glutathione dehydrogenase / alcohol dehydrogenase: VITFI_CDS3351.

Modules complete in this genome
- Serine biosynthesis, glycerate-3P => serine (M00020)
- Cysteine biosynthesis, serine => cysteine (M00021)
- Citrate cycle, first carbon oxidation, oxaloacetate => 2-oxoglutarate (M00010)
- Citrate cycle, second carbon oxidation, 2-oxoglutarate => oxaloacetate (M00011)
- Glyoxylate cycle (M00012)
- Glycolysis, core module involving three-carbon compounds (M00002)
- PRPP biosynthesis, ribose-5P => PRPP (M00005)
- Glycolysis (Embden-Meyerhof pathway), glucose => pyruvate (M00001)
- Pentose phosphate pathway, non-oxidative phase, fructose-6P => ribose-5P (M00007)
- Citrate cycle (TCA cycle, Krebs cycle) (M00009)
- Glycine cleavage system (M00621)
- CAM (Crassulacean acid metabolism), dark (M00168)
- Pyruvate oxidation, pyruvate => acetyl-CoA (M00307)
- Reductive pentose phosphate cycle (Calvin cycle) (M00165)
